A KEGG organism pathway
Organism: Burkholderia sp. PAMC 26561 (Prokaryotes > Bacteria > Betaproteobacteria > Burkholderia)
Projected from a reference pathway through KEGG orthologs, so not all of it need apply to this organism.

[Reaction sequence 1]
Step 1: ADP => dADP. dADP + Thioredoxin disulfide + H2O <=> Thioredoxin + ADP (R02017, EC 1.17.4.1). Catalysed by ribonucleoside-diphosphate reductase alpha chain: AXG89_03265, AXG89_17395; ribonucleoside-diphosphate reductase beta chain: AXG89_03250.
Step 2: dADP <=> dATP. ATP + dADP <=> ADP + dATP (R01137, EC 2.7.4.6). Catalysed by nucleoside-diphosphate kinase: AXG89_14255.
Step 3: New starting compound: GDP => dGDP. dGDP + Thioredoxin disulfide + H2O <=> GDP + Thioredoxin (R02019, EC 1.17.4.1). Catalysed by ribonucleoside-diphosphate reductase alpha chain: AXG89_03265, AXG89_17395; ribonucleoside-diphosphate reductase beta chain: AXG89_03250.
Step 4: dGDP <=> dGTP. ATP + dGDP <=> ADP + dGTP (R01857, EC 2.7.4.6). Catalysed by nucleoside-diphosphate kinase: AXG89_14255.
Step 5: New starting compound: CDP => dCDP. dCDP + Thioredoxin disulfide + H2O <=> Thioredoxin + CDP (R02024, EC 1.17.4.1). Catalysed by ribonucleoside-diphosphate reductase alpha chain: AXG89_03265, AXG89_17395; ribonucleoside-diphosphate reductase beta chain: AXG89_03250.
Step 6: dCDP <=> dCTP. ATP + dCDP <=> ADP + dCTP (R02326, EC 2.7.4.6). Catalysed by nucleoside-diphosphate kinase: AXG89_14255.
Step 7: New starting compound: UDP <=> dUDP. dUDP + Thioredoxin disulfide + H2O <=> Thioredoxin + UDP (R02018, EC 1.17.4.1). Catalysed by ribonucleoside-diphosphate reductase alpha chain: AXG89_03265, AXG89_17395; ribonucleoside-diphosphate reductase beta chain: AXG89_03250.
Step 8: dUDP <=> dUTP. ATP + dUDP <=> ADP + dUTP (R02331, EC 2.7.4.6). Catalysed by nucleoside-diphosphate kinase: AXG89_14255.

[Reaction sequence 2]
Step 1: UDP <=> dUDP. Reaction R02018 (AXG89_03265, AXG89_17395, AXG89_03250), as in step 7 of reaction sequence 1.
Step 2: dUDP <=> dUTP. Reaction R02331 (AXG89_14255), as in step 8 of reaction sequence 1.
Step 3: dUTP => dUMP. dUTP + H2O <=> dUMP + Diphosphate (R02100, EC 3.6.1.23). Catalysed by dUTP diphosphatase: AXG89_09315.
Step 4: dUMP => dTMP. dUMP + 5,10-Methylenetetrahydrofolate <=> Dihydrofolate + dTMP (R02101, EC 2.1.1.45). Catalysed by thymidylate synthase: AXG89_01300.
Step 5: dTMP => dTDP. ATP + dTMP <=> ADP + dTDP (R02094, EC 2.7.4.9). Catalysed by dTMP kinase: tmk (AXG89_13210).
Step 6: dTDP <=> dTTP. ATP + dTDP <=> ADP + dTTP (R02093, EC 2.7.4.6). Catalysed by nucleoside-diphosphate kinase: AXG89_14255.

[Reaction sequence 3]
Step 1: IMP => Xanthosine 5'-phosphate. IMP + NAD+ + H2O <=> Xanthosine 5'-phosphate + NADH + H+ (R01130, EC 1.1.1.205). Catalysed by IMP dehydrogenase: AXG89_12070.
Step 2: Xanthosine 5'-phosphate => GMP. ATP + Xanthosine 5'-phosphate + Ammonia <=> AMP + Diphosphate + GMP (R01230, EC 6.3.5.2). Catalysed by GMP synthase (glutamine-hydrolysing): AXG89_05700, guaA (AXG89_12080), AXG89_29920. Alternatively: ATP + Xanthosine 5'-phosphate + L-Glutamine + H2O <=> AMP + Diphosphate + GMP + L-Glutamate (R01231, EC 6.3.5.2). Catalysed by GMP synthase (glutamine-hydrolysing): AXG89_05700, guaA, AXG89_29920.
Step 3: GMP <=> GDP. ATP + GMP <=> ADP + GDP (R00332, EC 2.7.4.8). Catalysed by guanylate kinase: AXG89_10045.
Step 4: GDP <=> GTP. ATP + GDP <=> ADP + GTP (R00330, EC 2.7.4.6). Catalysed by nucleoside-diphosphate kinase: AXG89_14255.

[Reaction sequence 4]
Step 1: UMP <=> UDP. ATP + UMP <=> ADP + UDP (R00158, EC 2.7.4.22). Catalysed by uridylate kinase: AXG89_11965.
Step 2: UDP <=> UTP. ATP + UDP <=> ADP + UTP (R00156, EC 2.7.4.6). Catalysed by nucleoside-diphosphate kinase: AXG89_14255.
Step 3: UTP => CTP. ATP + UTP + Ammonia <=> ADP + Orthophosphate + CTP (R00571, EC 6.3.4.2). Catalysed by CTP synthase: pyrG (AXG89_11450). Alternatively: ATP + UTP + L-Glutamine + H2O <=> ADP + Orthophosphate + CTP + L-Glutamate (R00573, EC 6.3.4.2). Catalysed by CTP synthase: pyrG.
Step 4: CTP <=> CDP. ATP + CDP <=> ADP + CTP (R00570, EC 2.7.4.6). Catalysed by nucleoside-diphosphate kinase: AXG89_14255.

[Reaction sequence 5 (genes listed for only part of it)]
Step 1: AMP => IMP. Reaction R00181. No gene is listed for this step.
Step 2: IMP => Inosine. IMP + H2O <=> Inosine + Orthophosphate (R01126, EC 3.1.3.5). Catalysed by 5'-nucleotidase: AXG89_07850; 5'/3'-nucleotidase: AXG89_14290, AXG89_14740.
Step 3: From the substrate of step 1: AMP => Adenosine. AMP + H2O <=> Adenosine + Orthophosphate (R00183, EC 3.1.3.5). Catalysed by 5'-nucleotidase: AXG89_07850; 5'/3'-nucleotidase: AXG89_14290, AXG89_14740.
Step 4: Adenosine => Inosine. Adenosine + H2O <=> Inosine + Ammonia (R01560, EC 3.5.4.4). Catalysed by purine-nucleoside/S-methyl-5'-thioadenosine phosphorylase / adenosine deaminase: AXG89_14140.
Step 5: Inosine <=> Hypoxanthine. Inosine + Orthophosphate <=> Hypoxanthine + alpha-D-Ribose 1-phosphate (R01863, EC 2.4.2.1). Catalysed by purine-nucleoside/S-methyl-5'-thioadenosine phosphorylase / adenosine deaminase: AXG89_14140; purine/pyrimidine-nucleoside phosphorylase: AXG89_35325.
Step 6: Hypoxanthine => Xanthine. Hypoxanthine + NAD+ + H2O <=> Xanthine + NADH + H+ (R01768, EC 1.17.1.4). Catalysed by xanthine dehydrogenase YagR molybdenum-binding subunit: AXG89_18290, AXG89_23530, AXG89_29155, AXG89_35030; xanthine dehydrogenase YagS FAD-binding subunit: AXG89_18285, AXG89_22950, AXG89_29730, AXG89_35035; xanthine dehydrogenase small subunit: AXG89_10205, AXG89_39995; xanthine dehydrogenase large subunit: AXG89_10200, AXG89_39990; xanthine dehydrogenase YagT iron-sulfur-binding subunit: AXG89_18280, AXG89_22955, AXG89_23520, AXG89_29165, AXG89_29725, AXG89_35040.
Step 7: Xanthine => Urate. Xanthine + NAD+ + H2O <=> Urate + NADH + H+ (R02103, EC 1.17.1.4). Catalysed by xanthine dehydrogenase YagR molybdenum-binding subunit: AXG89_18290, AXG89_23530, AXG89_29155, AXG89_35030; xanthine dehydrogenase YagS FAD-binding subunit: AXG89_18285, AXG89_22950, AXG89_29730, AXG89_35035; xanthine dehydrogenase small subunit: AXG89_10205, AXG89_39995; xanthine dehydrogenase large subunit: AXG89_10200, AXG89_39990; xanthine dehydrogenase YagT iron-sulfur-binding subunit: AXG89_18280, AXG89_22955, AXG89_23520, AXG89_29165, AXG89_29725, AXG89_35040.

[Reaction sequence 6]
Step 1: IMP => N6-(1,2-Dicarboxyethyl)-AMP. GTP + IMP + L-Aspartate <=> GDP + Orthophosphate + N6-(1,2-Dicarboxyethyl)-AMP (R01135, EC 6.3.4.4). Catalysed by adenylosuccinate synthase: AXG89_14185.
Step 2: N6-(1,2-Dicarboxyethyl)-AMP => AMP. N6-(1,2-Dicarboxyethyl)-AMP <=> Fumarate + AMP (R01083, EC 4.3.2.2). Catalysed by adenylosuccinate lyase: AXG89_08610.
Step 3: AMP <=> ADP. ATP + AMP <=> 2 ADP (R00127, EC 2.7.4.3). Catalysed by adenylate kinase: AXG89_02790.
Step 4: ADP <=> ATP. ATP + NDP <=> ADP + Nucleoside triphosphate (R00331, EC 2.7.4.6). Catalysed by nucleoside-diphosphate kinase: AXG89_14255.

[Reaction sequence 7]
Step 1: GMP => Guanosine. GMP + H2O <=> Guanosine + Orthophosphate (R01227, EC 3.1.3.5). Catalysed by 5'-nucleotidase: AXG89_07850; 5'/3'-nucleotidase: AXG89_14290, AXG89_14740.
Step 2: Guanosine <=> Guanine. Guanosine + Orthophosphate <=> Guanine + alpha-D-Ribose 1-phosphate (R02147, EC 2.4.2.1). Catalysed by purine-nucleoside/S-methyl-5'-thioadenosine phosphorylase / adenosine deaminase: AXG89_14140; purine/pyrimidine-nucleoside phosphorylase: AXG89_35325.
Step 3: Guanine => Xanthine. Guanine + H2O <=> Xanthine + Ammonia (R01676, EC 3.5.4.3). Catalysed by guanine deaminase: AXG89_10180, AXG89_20885.
Step 4: Xanthine => Urate. Reaction R02103 (AXG89_18290, AXG89_23530, AXG89_29155, AXG89_35030, AXG89_18285, AXG89_22950, AXG89_29730, AXG89_35035, AXG89_10205, AXG89_39995, AXG89_10200, AXG89_39990, AXG89_18280, AXG89_22955, AXG89_23520, AXG89_29165, AXG89_29725, AXG89_35040), as in step 7 of reaction sequence 5.

[Further reactions]
* AMP => Adenine. AMP + H2O <=> Adenine + D-Ribose 5-phosphate (R00182, EC 3.2.2.4). Catalysed by AMP nucleosidase: AXG89_20290.
* Adenine <=> AMP. AMP + Diphosphate <=> Adenine + 5-Phospho-alpha-D-ribose 1-diphosphate (R00190, EC 2.4.2.7). Catalysed by adenine phosphoribosyltransferase: AXG89_07395.
* Adenine => Hypoxanthine. Adenine + H2O <=> Hypoxanthine + Ammonia (R01244, EC 3.5.4.2). Catalysed by adenine deaminase: AXG89_10190.
* Hypoxanthine => IMP. IMP + Diphosphate <=> Hypoxanthine + 5-Phospho-alpha-D-ribose 1-diphosphate (R01132, EC 2.4.2.8). Catalysed by hypoxanthine phosphoribosyltransferase: AXG89_03290.
* dGTP => Deoxyguanosine. dGTP + H2O <=> Deoxyguanosine + Triphosphate (R01856, EC 3.1.5.1). Catalysed by dGTPase: AXG89_04125.
* dGMP => Deoxyguanosine. dGMP + H2O <=> Deoxyguanosine + Orthophosphate (R01968, EC 3.1.3.5). Catalysed by 5'-nucleotidase: AXG89_07850; 5'/3'-nucleotidase: AXG89_14290, AXG89_14740.
* Guanine => GMP. GMP + Diphosphate <=> Guanine + 5-Phospho-alpha-D-ribose 1-diphosphate (R01229, EC 2.4.2.8). Catalysed by hypoxanthine phosphoribosyltransferase: AXG89_03290.
* dGMP <=> dGDP. ATP + dGMP <=> ADP + dGDP (R02090, EC 2.7.4.8). Catalysed by guanylate kinase: AXG89_10045.
* Cytosine => Uracil. Cytosine + H2O <=> Uracil + Ammonia (R00974, EC 3.5.4.1). Catalysed by cytosine/creatinine deaminase: AXG89_11275.
* Uracil => UMP. UMP + Diphosphate <=> Uracil + 5-Phospho-alpha-D-ribose 1-diphosphate (R00966, EC 2.4.2.9). Catalysed by uracil phosphoribosyltransferase: AXG89_11000; pyrimidine operon attenuation protein / uracil phosphoribosyltransferase: AXG89_02490.
* UMP => Uridine. UMP + H2O <=> Uridine + Orthophosphate (R00963, EC 3.1.3.5). Catalysed by 5'-nucleotidase: AXG89_07850; 5'/3'-nucleotidase: AXG89_14290, AXG89_14740.
* Uridine <=> Uracil. Uridine + Orthophosphate <=> Uracil + alpha-D-Ribose 1-phosphate (R01876, EC 2.4.2.2). Catalysed by purine/pyrimidine-nucleoside phosphorylase: AXG89_35325.
* CMP => Cytidine. CMP + H2O <=> Cytidine + Orthophosphate (R00511, EC 3.1.3.5). Catalysed by 5'-nucleotidase: AXG89_07850; 5'/3'-nucleotidase: AXG89_14290, AXG89_14740.
* CMP <=> CDP. ATP + CMP <=> ADP + CDP (R00512, EC 2.7.4.25). Catalysed by CMP/dCMP kinase: AXG89_01485.
* Cytidine => Uridine. Cytidine + H2O <=> Uridine + Ammonia (R01878, EC 3.5.4.5). Catalysed by cytidine deaminase: AXG89_21485.
* Cytidine <=> Cytosine. Cytidine + Orthophosphate <=> Cytosine + alpha-D-Ribose 1-phosphate (R02296, EC 2.4.2.2). Catalysed by purine/pyrimidine-nucleoside phosphorylase: AXG89_35325.
* dUMP => dUDP. ATP + dUMP <=> ADP + dUDP (R02098, EC 2.7.4.9). Catalysed by dTMP kinase: tmk.
* dUMP => Deoxyuridine. dUMP + H2O <=> Deoxyuridine + Orthophosphate (R02102, EC 3.1.3.5). Catalysed by 5'-nucleotidase: AXG89_07850; 5'/3'-nucleotidase: AXG89_14290, AXG89_14740.
* dCMP => Deoxycytidine. dCMP + H2O <=> Deoxycytidine + Orthophosphate (R01664, EC 3.1.3.5). Catalysed by 5'-nucleotidase: AXG89_07850; 5'/3'-nucleotidase: AXG89_14290, AXG89_14740.
* dCMP <=> dCDP. ATP + dCMP <=> ADP + dCDP (R01665, EC 2.7.4.25). Catalysed by CMP/dCMP kinase: AXG89_01485.
* Deoxycytidine => Deoxyuridine. Deoxycytidine + H2O <=> Deoxyuridine + Ammonia (R02485, EC 3.5.4.5). Catalysed by cytidine deaminase: AXG89_21485.
* dCTP => dUTP. dCTP + H2O <=> dUTP + Ammonia (R02325, EC 3.5.4.13). Catalysed by dCTP deaminase: dcd (AXG89_09785).
* dTMP => Thymidine. dTMP + H2O <=> Thymidine + Orthophosphate (R01569, EC 3.1.3.5). Catalysed by 5'-nucleotidase: AXG89_07850; 5'/3'-nucleotidase: AXG89_14290, AXG89_14740.
* Thymidine <=> Thymine. Thymidine + Orthophosphate <=> Thymine + 2-Deoxy-D-ribose 1-phosphate (R01570, EC 2.4.2.2, 2.4.2.4). Catalysed by thymidine phosphorylase: AXG89_16655; purine/pyrimidine-nucleoside phosphorylase: AXG89_35325.
* dTTP => dTMP. dTTP + H2O <=> dTMP + Diphosphate (R11323, EC 3.6.1.-). Catalysed by nucleoside triphosphate pyrophosphatase: AXG89_10965.
* Inosine => Hypoxanthine. Inosine + H2O <=> Hypoxanthine + D-Ribose (R01770, EC 3.2.2.1). Catalysed by purine nucleosidase: AXG89_38745.
* Adenosine <=> AMP. ATP + Adenosine <=> ADP + AMP (R00185, EC 2.7.1.20). Catalysed by adenosine kinase: AXG89_03235.
* Adenosine => Adenine. Adenosine + H2O <=> Adenine + D-Ribose (R01245, EC 3.2.2.1). Catalysed by purine nucleosidase: AXG89_38745.
* Adenosine <=> Adenine. Adenosine + Orthophosphate <=> Adenine + alpha-D-Ribose 1-phosphate (R01561, EC 2.4.2.1). Catalysed by purine-nucleoside/S-methyl-5'-thioadenosine phosphorylase / adenosine deaminase: AXG89_14140; purine/pyrimidine-nucleoside phosphorylase: AXG89_35325.
* Xanthine => Xanthosine 5'-phosphate. Xanthosine 5'-phosphate + Diphosphate <=> Xanthine + 5-Phospho-alpha-D-ribose 1-diphosphate (R02142, EC 2.4.2.8). Catalysed by hypoxanthine phosphoribosyltransferase: AXG89_03290.
* Xanthosine 5'-phosphate => Xanthosine. Xanthosine 5'-phosphate + H2O <=> Xanthosine + Orthophosphate (R02719, EC 3.1.3.5). Catalysed by 5'-nucleotidase: AXG89_07850; 5'/3'-nucleotidase: AXG89_14290, AXG89_14740.
* Xanthosine => Xanthine. Xanthosine + H2O <=> Xanthine + D-Ribose (R02143, EC 3.2.2.1). Catalysed by purine nucleosidase: AXG89_38745.
* Xanthosine <=> Xanthine. Xanthosine + Orthophosphate <=> Xanthine + alpha-D-Ribose 1-phosphate (R02297, EC 2.4.2.1). Catalysed by purine/pyrimidine-nucleoside phosphorylase: AXG89_35325.
* UTP => UMP. UTP + H2O <=> UMP + Diphosphate (R00662, EC 3.6.1.-). Catalysed by nucleoside triphosphate pyrophosphatase: AXG89_10965; UTP pyrophosphatase: AXG89_03350.
* CTP => CMP. CTP + H2O <=> CMP + Diphosphate (R00515, EC 3.6.1.-). Catalysed by nucleoside triphosphate pyrophosphatase: AXG89_10965.
* Guanosine => Guanine. Guanosine + H2O <=> Guanine + D-Ribose (R01677, EC 3.2.2.1). Catalysed by purine nucleosidase: AXG89_38745.
* XTP => Xanthosine 5'-phosphate. XTP + H2O <=> Xanthosine 5'-phosphate + Diphosphate (R02720, EC 3.6.1.66). Catalysed by XTP/dITP diphosphohydrolase: AXG89_10025.
* dIDP <=> dITP. ATP + dIDP <=> ADP + dITP (R03530, EC 2.7.4.6). Catalysed by nucleoside-diphosphate kinase: AXG89_14255.
* dITP => 2'-Deoxyinosine 5'-phosphate. dITP + H2O <=> 2'-Deoxyinosine 5'-phosphate + Diphosphate (R03531, EC 3.6.1.66). Catalysed by XTP/dITP diphosphohydrolase: AXG89_10025.
* 2'-Deoxyinosine 5'-phosphate => Deoxyinosine. 2'-Deoxyinosine 5'-phosphate + H2O <=> Deoxyinosine + Orthophosphate (R12958, EC 3.1.3.5). Catalysed by 5'-nucleotidase: AXG89_07850; 5'/3'-nucleotidase: AXG89_14290, AXG89_14740.
* IDP <=> ITP. ATP + IDP <=> ADP + ITP (R00722, EC 2.7.4.6). Catalysed by nucleoside-diphosphate kinase: AXG89_14255.
* dAMP <=> dADP. ATP + dAMP <=> ADP + dADP (R01547, EC 2.7.4.3). Catalysed by adenylate kinase: AXG89_02790.
* dAMP => Deoxyadenosine. dAMP + H2O <=> Deoxyadenosine + Orthophosphate (R02088, EC 3.1.3.5). Catalysed by 5'-nucleotidase: AXG89_07850; 5'/3'-nucleotidase: AXG89_14290, AXG89_14740.

Name of this pathway: Nucleotide metabolism - Burkholderia sp. PAMC 26561
KEGG pathway bum01232
Class: Pathway map

[Modules complete in this genome]
* Adenine ribonucleotide biosynthesis, IMP => ADP,ATP (M00049)
* Guanine ribonucleotide biosynthesis, IMP => GDP,GTP (M00050)
* Pyrimidine ribonucleotide biosynthesis, UMP => UDP/UTP,CDP/CTP (M00052)
* Deoxyribonucleotide biosynthesis, ADP/GDP/CDP/UDP => dATP/dGTP/dCTP/dUTP (M00053)
* Pyrimidine deoxyribonucleotide biosynthesis, UDP => dTTP (M00938)
* Guanine ribonucleotide degradation, GMP => Urate (M00959)
* Adenine ribonucleotide degradation, AMP => Urate (M00958)
